StreptococcusLutetiensis.mdl (vicru93/Community-scale-metabolic-modelling-in-AD): Purine metabolism
Organism: an organism or community that the file does not name
59 reactions and 66 genes.
The model file names no subsystems; reactions are grouped by the subsystem or pathway that their identifiers have in BiGG, VMH, KEGG or MetaCyc, so a group may be only a fragment of its pathway.

1. XTP pyrophosphohydrolase, EC 3.6.1.19, 3.6.1.66, 3.6.1.-
   H2O + XTP -> PPi + 2 H+ + XMP  (cytosol)
   Genes: REF_Streptococcus_lutetiensis_RAST.CDS.1411

2. Xanthosine-5'-phosphate:L-glutamine amido-ligase (AMP-forming), EC 6.3.5.2
   H2O + ATP + L-Glutamine + XMP -> PPi + AMP + L-Glutamate + 3 H+ + GMP  (cytosol)
   Genes: REF_Streptococcus_lutetiensis_RAST.CDS.790 or REF_Streptococcus_lutetiensis_RAST.CDS.790

3. inosine-5'-phosphate:NADP+ oxidoreductase (aminating), EC 1.6.6.8, 1.7.1.7
   NADPH + 2 H+ + GMP -> NADP + NH3 + IMP  (cytosol)
   Genes: REF_Streptococcus_lutetiensis_RAST.CDS.753 and REF_Streptococcus_lutetiensis_RAST.CDS.753_mRNA

4. IMP:L-aspartate ligase (GDP-forming), EC 6.3.4.4
   GTP + L-Aspartate + IMP -> Phosphate + GDP + 2 H+ + Adenylosuccinate  (cytosol)
   Genes: REF_Streptococcus_lutetiensis_RAST.CDS.1682_mRNA and REF_Streptococcus_lutetiensis_RAST.CDS.1682

5. N6-(1,2-dicarboxyethyl)AMP AMP-lyase (fumarate-forming), EC 4.3.2.2
   Adenylosuccinate <-> AMP + Fumarate  (cytosol)
   Genes: REF_Streptococcus_lutetiensis_RAST.CDS.36 or REF_Streptococcus_lutetiensis_RAST.CDS.36

6. 1-(5'-Phosphoribosyl)-5-amino-4-(N-succinocarboxamide)-imidazole AMP-lyase, EC 4.3.2.2
   SAICAR <-> H+ + Fumarate + AICAR  (cytosol)
   Genes: REF_Streptococcus_lutetiensis_RAST.CDS.36

7. 1-(5'-Phosphoribosyl)-5-amino-4-imidazolecarboxamide:pyrophosphate phosphoribosyltransferase, EC 2.4.2.7
   PPi + H+ + AICAR <-> PRPP + 5-Amino-4-imidazolecarboxyamide  (cytosol)
   Genes: REF_Streptococcus_lutetiensis_RAST.CDS.611_mRNA and REF_Streptococcus_lutetiensis_RAST.CDS.611

8. IMP:diphosphate phospho-D-ribosyltransferase, EC 2.4.2.8
   PRPP + HYXN -> PPi + H+ + IMP  (cytosol)
   Genes: REF_Streptococcus_lutetiensis_RAST.CDS.15_mRNA and REF_Streptococcus_lutetiensis_RAST.CDS.15

9. IMP 1,2-hydrolase (decyclizing), EC 3.5.4.10, 2.1.2.3
   H2O + IMP <-> FAICAR  (cytosol)
   Genes: REF_Streptococcus_lutetiensis_RAST.CDS.31

10. 10-Formyltetrahydrofolate:5'-phosphoribosyl-5-amino-4-imidazolecarboxamide formyltransferase, EC 2.1.2.3
   10-Formyltetrahydrofolate + AICAR <-> Tetrahydrofolate + FAICAR  (cytosol)
   Genes: REF_Streptococcus_lutetiensis_RAST.CDS.31

11. 10-Formyltetrahydrofolate:5'-phosphoribosylglycinamide formyltransferase, EC 2.1.2.2
   10-Formyltetrahydrofolate + GAR <-> H+ + Tetrahydrofolate + N-Formyl-GAR  (cytosol)
   Genes: REF_Streptococcus_lutetiensis_RAST.CDS.30 and REF_Streptococcus_lutetiensis_RAST.CDS.30_mRNA

12. 5'-Phosphoribosylformylglycinamide:L-glutamine amido-ligase (ADP-forming), EC 6.3.5.3
   H2O + ATP + L-Glutamine + N-Formyl-GAR -> ADP + Phosphate + L-Glutamate + H+ + 5'-Phosphoribosylformylglycinamidine  (cytosol)
   Genes: REF_Streptococcus_lutetiensis_RAST.CDS.26

13. 2-(Formamido)-N1-(5-phosphoribosyl)acetamidine cyclo-ligase (ADP-forming), EC 6.3.3.1
   ATP + 5'-Phosphoribosylformylglycinamidine -> ADP + Phosphate + H+ + AIR  (cytosol)
   Genes: REF_Streptococcus_lutetiensis_RAST.CDS.29 and REF_Streptococcus_lutetiensis_RAST.CDS.29_mRNA

14. 5-amino-1-(5-phospho-D-ribosyl)imidazole:carbon-dioxide ligase (ADP-forming), EC 6.3.4.18
   ATP + H2CO3 + AIR -> ADP + Phosphate + H+ + 5-phosphoribosyl-5-carboxyaminoimidazole  (cytosol)
   Genes: REF_Streptococcus_lutetiensis_RAST.CDS.35_mRNA and REF_Streptococcus_lutetiensis_RAST.CDS.35

15. 5-carboxyamino-1-(5-phospho-D-ribosyl)imidazole carboxymutase, EC 5.4.99.18
   5-phosphoribosyl-5-carboxyaminoimidazole <-> 5'-Phosphoribosyl-4-carboxy-5-aminoimidazole  (cytosol)
   Genes: REF_Streptococcus_lutetiensis_RAST.CDS.34 and REF_Streptococcus_lutetiensis_RAST.CDS.34_mRNA

16. 1-(5-Phosphoribosyl)-5-amino-4-carboxyimidazole:L-aspartate ligase (ADP-forming), EC 6.3.2.6
   ATP + L-Aspartate + 5'-Phosphoribosyl-4-carboxy-5-aminoimidazole -> ADP + Phosphate + H+ + SAICAR  (cytosol)
   Genes: REF_Streptococcus_lutetiensis_RAST.CDS.25 and REF_Streptococcus_lutetiensis_RAST.CDS.25_mRNA

17. IMP:NAD+ oxidoreductase, EC 1.1.1.205
   H2O + NAD + IMP <-> NADH + H+ + XMP  (cytosol)
   Genes: REF_Streptococcus_lutetiensis_RAST.CDS.1814

18. AMP:diphosphate phospho-D-ribosyltransferase, EC 2.4.2.7, 2.4.2.8
   PRPP + Adenine -> PPi + AMP + H+  (cytosol)
   Genes: REF_Streptococcus_lutetiensis_RAST.CDS.611_mRNA and REF_Streptococcus_lutetiensis_RAST.CDS.611

19. 5-phosphoribosylamine:diphosphate phospho-alpha-D-ribosyltransferase (glutamate-amidating), EC 2.4.2.14
   H2O + L-Glutamine + PRPP -> PPi + L-Glutamate + H+ + 5-Phosphoribosylamine  (cytosol)
   Genes: REF_Streptococcus_lutetiensis_RAST.CDS.27_mRNA and REF_Streptococcus_lutetiensis_RAST.CDS.27

20. 5-Phospho-D-ribosylamine:glycine ligase (ADP-forming), EC 6.3.4.13
   ATP + Glycine + 5-Phosphoribosylamine -> ADP + Phosphate + H+ + GAR  (cytosol)
   Genes: REF_Streptococcus_lutetiensis_RAST.CDS.32_mRNA and REF_Streptococcus_lutetiensis_RAST.CDS.32

21. GMP:diphosphate 5-phospho-alpha-D-ribosyltransferase, EC 2.4.2.22, 2.4.2.7, 2.4.2.8
   PRPP + Guanine -> PPi + H+ + GMP  (cytosol)
   Genes: REF_Streptococcus_lutetiensis_RAST.CDS.15_mRNA and REF_Streptococcus_lutetiensis_RAST.CDS.15

22. ATP:GMP phosphotransferase, EC 2.7.4.8
   ATP + H+ + GMP <-> ADP + GDP  (cytosol)
   Genes: REF_Streptococcus_lutetiensis_RAST.CDS.374_mRNA and REF_Streptococcus_lutetiensis_RAST.CDS.374

23. XMP:pyrophosphate phosphoribosyltransferase, EC 2.4.2.22, 2.4.2.8
   PRPP + XAN -> PPi + H+ + XMP  (cytosol)
   Genes: REF_Streptococcus_lutetiensis_RAST.CDS.754_mRNA and REF_Streptococcus_lutetiensis_RAST.CDS.754

24. guanosine-3',5'-bis(diphosphate) 3'-diphosphohydrolase, EC 3.1.7.2
   H2O + Guanosine 3',5'-bis(diphosphate) -> PPi + GDP  (cytosol)
   Genes: REF_Streptococcus_lutetiensis_RAST.CDS.167

25. ATP:AMP phosphotransferase, EC 2.7.4.3
   ATP + AMP + H+ <-> 2 ADP  (cytosol)
   Genes: REF_Streptococcus_lutetiensis_RAST.CDS.70_mRNA and REF_Streptococcus_lutetiensis_RAST.CDS.70

26. 2'-Deoxyguanosine 5'-triphosphate:oxydized-thioredoxin 2'-oxidoreductase, EC 1.17.4.2
   GTP + trdrd -> H2O + dGTP + trdox  (cytosol)
   Genes: REF_Streptococcus_lutetiensis_RAST.CDS.1715 and REF_Streptococcus_lutetiensis_RAST.CDS.1715_mRNA

27. dGTP:pyruvate 2-O-phosphotransferase, EC 2.7.1.40
   Pyruvate + dGTP <-> Phosphoenolpyruvate + H+ + dGDP  (cytosol)
   Genes: REF_Streptococcus_lutetiensis_RAST.CDS.721_mRNA and REF_Streptococcus_lutetiensis_RAST.CDS.721

28. dATP:pyruvate 2-O-phosphotransferase, EC 2.7.1.40
   Pyruvate + dATP <-> Phosphoenolpyruvate + H+ + dADP  (cytosol)
   Genes: REF_Streptococcus_lutetiensis_RAST.CDS.721_mRNA and REF_Streptococcus_lutetiensis_RAST.CDS.721

29. ATP:dAMP phosphotransferase, EC 2.7.4.11, 2.7.4.3
   ATP + H+ + dAMP <-> ADP + dADP  (cytosol)
   Genes: REF_Streptococcus_lutetiensis_RAST.CDS.70_mRNA and REF_Streptococcus_lutetiensis_RAST.CDS.70

30. ATP:dADP phosphotransferase, EC 2.7.4.6
   ATP + dADP <-> ADP + dATP  (cytosol)
   Genes: REF_Streptococcus_lutetiensis_RAST.CDS.1152 and REF_Streptococcus_lutetiensis_RAST.CDS.1152_mRNA

31. ATP:(d)GMP phosphotransferase, EC 2.7.4.12, 2.7.4.8
   ATP + H+ + dGMP <-> ADP + dGDP  (cytosol)
   Genes: REF_Streptococcus_lutetiensis_RAST.CDS.374_mRNA and REF_Streptococcus_lutetiensis_RAST.CDS.374

32. ATP:dGDP phosphotransferase, EC 2.7.4.6
   ATP + dGDP <-> ADP + dGTP  (cytosol)
   Genes: REF_Streptococcus_lutetiensis_RAST.CDS.1152 and REF_Streptococcus_lutetiensis_RAST.CDS.1152_mRNA

33. ATP:deoxyguanosine 5'-phosphotransferase, EC 2.7.1.113
   ATP + Deoxyguanosine -> ADP + H+ + dGMP  (cytosol)
   Genes: REF_Streptococcus_lutetiensis_RAST.CDS.398 or REF_Streptococcus_lutetiensis_RAST.CDS.398

34. ATP:GDP phosphotransferase, EC 2.7.4.6
   ATP + GDP <-> ADP + GTP  (cytosol)
   Genes: REF_Streptococcus_lutetiensis_RAST.CDS.1152 and REF_Streptococcus_lutetiensis_RAST.CDS.1152_mRNA

35. guanosine:phosphate alpha-D-ribosyltransferase, EC 2.4.2.1, 2.4.2.15
   Phosphate + Guanosine <-> Guanine + Ribose 1-phosphate  (cytosol)
   Genes: REF_Streptococcus_lutetiensis_RAST.CDS.671 and REF_Streptococcus_lutetiensis_RAST.CDS.671_mRNA and REF_Streptococcus_lutetiensis_RAST.CDS.669

36. Deoxyguanosine:orthophosphate ribosyltransferase, EC 2.4.2.1, 2.4.2.4
   Phosphate + Deoxyguanosine <-> Guanine + deoxyribose-1-phosphate  (cytosol)
   Genes: REF_Streptococcus_lutetiensis_RAST.CDS.671 and REF_Streptococcus_lutetiensis_RAST.CDS.671_mRNA and REF_Streptococcus_lutetiensis_RAST.CDS.669

37. Guanine aminohydrolase, EC 3.5.4.3
   H2O + H+ + Guanine -> NH3 + XAN  (cytosol)
   Genes: REF_Streptococcus_lutetiensis_RAST.CDS.1127 and REF_Streptococcus_lutetiensis_RAST.CDS.1127_mRNA

38. Xanthosine:orthophosphate ribosyltransferase, EC 2.4.2.1, 2.4.2.-
   Phosphate + Xanthosine <-> XAN + Ribose 1-phosphate  (cytosol)
   Genes: REF_Streptococcus_lutetiensis_RAST.CDS.671 and REF_Streptococcus_lutetiensis_RAST.CDS.671_mRNA and REF_Streptococcus_lutetiensis_RAST.CDS.669

39. inosine:phosphate alpha-D-ribosyltransferase, EC 2.4.2.1, 2.4.2.15
   Phosphate + Inosine <-> HYXN + Ribose 1-phosphate  (cytosol)
   Genes: REF_Streptococcus_lutetiensis_RAST.CDS.671 and REF_Streptococcus_lutetiensis_RAST.CDS.671_mRNA and REF_Streptococcus_lutetiensis_RAST.CDS.669

40. Deoxyinosine:orthophosphate ribosyltransferase, EC 2.4.2.1, 2.4.2.4
   Phosphate + Deoxyinosine <-> HYXN + deoxyribose-1-phosphate  (cytosol)
   Genes: REF_Streptococcus_lutetiensis_RAST.CDS.671 and REF_Streptococcus_lutetiensis_RAST.CDS.671_mRNA and REF_Streptococcus_lutetiensis_RAST.CDS.669

41. Deoxyadenosine:orthophosphate ribosyltransferase, EC 2.4.2.1
   Phosphate + Deoxyadenosine <-> Adenine + deoxyribose-1-phosphate  (cytosol)
   Genes: REF_Streptococcus_lutetiensis_RAST.CDS.671 and REF_Streptococcus_lutetiensis_RAST.CDS.671_mRNA and REF_Streptococcus_lutetiensis_RAST.CDS.669

42. Adenosine:phosphate alpha-D-ribosyltransferase, EC 2.4.2.1
   Phosphate + Adenosine <-> Adenine + Ribose 1-phosphate  (cytosol)
   Genes: REF_Streptococcus_lutetiensis_RAST.CDS.671 and REF_Streptococcus_lutetiensis_RAST.CDS.671_mRNA and REF_Streptococcus_lutetiensis_RAST.CDS.669

43. ATP:IDP phosphotransferase, EC 2.7.4.6
   ATP + IDP <-> ADP + ITP  (cytosol)
   Genes: REF_Streptococcus_lutetiensis_RAST.CDS.1152 and REF_Streptococcus_lutetiensis_RAST.CDS.1152_mRNA

44. Inosine 5'-triphosphate pyrophosphohydrolase, EC 3.6.1.-, 3.6.1.19, 3.6.1.8
   H2O + ITP -> PPi + 2 H+ + IMP  (cytosol)
   Genes: REF_Streptococcus_lutetiensis_RAST.CDS.1411

45. ADPribose ribophosphohydrolase, EC 3.6.1.-, 3.6.1.53, 3.6.1.13, 3.6.1.21
   H2O + ADPribose -> AMP + 2 H+ + ribose-5-phosphate  (cytosol)
   Genes: REF_Streptococcus_lutetiensis_RAST.CDS.1334 and REF_Streptococcus_lutetiensis_RAST.CDS.1334_mRNA

46. ATP:deoxyadenosine 5'-phosphotransferase, EC 2.7.1.76
   ATP + Deoxyadenosine -> ADP + H+ + dAMP  (cytosol)
   Genes: REF_Streptococcus_lutetiensis_RAST.CDS.398

47. 2'-Deoxyadenosine 5'-diphosphate:oxidized-thioredoxin 2'-oxidoreductase, EC 1.17.4.1
   ADP + trdrd -> H2O + dADP + trdox  (cytosol)
   Genes: (REF_Streptococcus_lutetiensis_RAST.CDS.156_mRNA and REF_Streptococcus_lutetiensis_RAST.CDS.156) or (REF_Streptococcus_lutetiensis_RAST.CDS.548 and REF_Streptococcus_lutetiensis_RAST.CDS.548_mRNA) or (REF_Streptococcus_lutetiensis_RAST.CDS.547_mRNA and REF_Streptococcus_lutetiensis_RAST.CDS.547)

48. GTP:pyruvate 2-O-phosphotransferase, EC 2.7.1.40
   Pyruvate + GTP -> GDP + Phosphoenolpyruvate + H+  (cytosol)
   Genes: REF_Streptococcus_lutetiensis_RAST.CDS.721_mRNA and REF_Streptococcus_lutetiensis_RAST.CDS.721

49. ATP:GTP 3'-diphosphotransferase, EC 2.7.6.5
   ATP + GTP -> AMP + 2 H+ + Guanosine 5'-triphosphate,3'-diphosphate  (cytosol)
   Genes: REF_Streptococcus_lutetiensis_RAST.CDS.167 or (REF_Streptococcus_lutetiensis_RAST.CDS.1002_mRNA and REF_Streptococcus_lutetiensis_RAST.CDS.740_mRNA and REF_Streptococcus_lutetiensis_RAST.CDS.740 and REF_Streptococcus_lutetiensis_RAST.CDS.1002)

50. ATP diphosphate-lyase (cyclizing; 3',5'-cyclic-AMP-forming), EC 4.6.1.1
   ATP -> PPi + H+ + cAMP  (cytosol)
   Genes: REF_Streptococcus_lutetiensis_RAST.CDS.739 and REF_Streptococcus_lutetiensis_RAST.CDS.739_mRNA

51. GTP phosphohydrolase (vesicle-releasing), EC 3.6.5.4, 3.6.5.6, 3.6.5.2, 3.6.1.15, 3.6.5.5, 3.6.5.1, 3.6.5.3, 3.6.1.5
   H2O + GTP -> Phosphate + GDP + H+  (cytosol)
   Genes: REF_Streptococcus_lutetiensis_RAST.CDS.1597 and REF_Streptococcus_lutetiensis_RAST.CDS.1597_mRNA

52. 2'-Deoxyguanosine 5'-diphosphate:oxidized-thioredoxin 2'-oxidoreductase, EC 1.17.4.1
   GDP + trdrd -> H2O + dGDP + trdox  (cytosol)
   Genes: REF_Streptococcus_lutetiensis_RAST.CDS.1534 or (REF_Streptococcus_lutetiensis_RAST.CDS.548 and REF_Streptococcus_lutetiensis_RAST.CDS.548_mRNA and REF_Streptococcus_lutetiensis_RAST.CDS.547 and REF_Streptococcus_lutetiensis_RAST.CDS.547_mRNA) or (REF_Streptococcus_lutetiensis_RAST.CDS.156_mRNA and REF_Streptococcus_lutetiensis_RAST.CDS.156)

53. ATP:dIDP phosphotransferase, EC 2.7.4.6
   ATP + dIDP <-> ADP + dITP  (cytosol)
   Genes: REF_Streptococcus_lutetiensis_RAST.CDS.1152 and REF_Streptococcus_lutetiensis_RAST.CDS.1152_mRNA

54. 2'-Deoxyinosine-5'-triphosphate pyrophosphohydrolase, EC 3.6.1.19, 3.6.1.-
   H2O + dITP -> PPi + 2 H+ + dIMP  (cytosol)
   Genes: REF_Streptococcus_lutetiensis_RAST.CDS.1411

55. Deoxyadenosine aminohydrolase, EC 3.5.4.4
   H2O + H+ + Deoxyadenosine -> NH3 + Deoxyinosine  (cytosol)
   Genes: REF_Streptococcus_lutetiensis_RAST.CDS.1189_mRNA and REF_Streptococcus_lutetiensis_RAST.CDS.1189

56. Adenosine aminohydrolase, EC 3.5.4.4
   H2O + H+ + Adenosine -> NH3 + Inosine  (cytosol)
   Genes: REF_Streptococcus_lutetiensis_RAST.CDS.1189_mRNA and REF_Streptococcus_lutetiensis_RAST.CDS.1189

57. 2'-Deoxyadenosine 5'-triphosphate:oxydized-thioredoxin 2'-oxidoreductase, EC 1.17.4.2
   ATP + trdrd -> H2O + dATP + trdox  (cytosol)
   Genes: REF_Streptococcus_lutetiensis_RAST.CDS.1715 and REF_Streptococcus_lutetiensis_RAST.CDS.1715_mRNA

58. rxn04457
   5-Hydroxy-2-oxo-4-ureido-2,5-dihydro-1H-imidazole-5-carboxylate -> CO2 + (R)-Allantoin  (cytosol)

59. ATP hydrolysis, EC 3.6.3.44, 3.6.4.5, 3.6.3.4, 3.6.3.29, 3.6.3.6, 3.6.3.47, 3.6.3.22, 3.6.1.15, 3.6.4.1, 3.6.4.3, 3.6.3.26, 3.6.3.9, 3.6.3.42, 3.6.4.6, 3.6.3.35, 3.6.3.43, 3.6.3.28, 3.6.4.12, 3.6.4.13, 3.6.4.2, 3.6.3.37, 3.6.3.2, 3.6.3.24, 3.6.4.10, 3.6.3.39, 3.6.1.5, 3.6.3.1, 3.6.3.21, 3.6.3.30, 3.6.3.41, 3.6.3.38, 3.6.3.11, 3.6.3.53, 3.6.4.9, 3.6.3.19, 3.6.3.16, 3.6.3.49, 3.6.3.51, 3.6.3.18, 3.6.3.40, 3.6.3.55, 3.6.3.7, 3.6.3.48, 3.6.3.54, 3.6.3.10, 3.6.3.33, 3.6.1.8, 3.6.3.52, 3.6.3.23, 3.6.3.14, 3.6.4.7, 3.6.3.46, 3.6.3.25, 3.6.3.34, 3.6.4.8, 3.6.3.17, 3.6.1.3, 3.6.4.11, 3.6.3.12, 3.6.3.20, 3.6.4.4, 3.6.3.15, 3.6.3.31, 3.6.3.3, 3.6.3.36, 3.6.3.5, 3.6.3.50, 3.6.3.27, 3.6.3.8, 3.6.3.32
   ATP + H2O -> ADP + Phosphate + H+  (cytosol)

Genes: REF_Streptococcus_lutetiensis_RAST.CDS.15_mRNA, REF_Streptococcus_lutetiensis_RAST.CDS.15, REF_Streptococcus_lutetiensis_RAST.CDS.671, REF_Streptococcus_lutetiensis_RAST.CDS.671_mRNA, REF_Streptococcus_lutetiensis_RAST.CDS.669, REF_Streptococcus_lutetiensis_RAST.CDS.36, REF_Streptococcus_lutetiensis_RAST.CDS.611_mRNA, REF_Streptococcus_lutetiensis_RAST.CDS.611, REF_Streptococcus_lutetiensis_RAST.CDS.1411, REF_Streptococcus_lutetiensis_RAST.CDS.167, REF_Streptococcus_lutetiensis_RAST.CDS.753, REF_Streptococcus_lutetiensis_RAST.CDS.753_mRNA, REF_Streptococcus_lutetiensis_RAST.CDS.70_mRNA, REF_Streptococcus_lutetiensis_RAST.CDS.70, REF_Streptococcus_lutetiensis_RAST.CDS.721_mRNA, REF_Streptococcus_lutetiensis_RAST.CDS.721, REF_Streptococcus_lutetiensis_RAST.CDS.790, REF_Streptococcus_lutetiensis_RAST.CDS.1715, REF_Streptococcus_lutetiensis_RAST.CDS.1715_mRNA, REF_Streptococcus_lutetiensis_RAST.CDS.398, REF_Streptococcus_lutetiensis_RAST.CDS.27_mRNA, REF_Streptococcus_lutetiensis_RAST.CDS.27, REF_Streptococcus_lutetiensis_RAST.CDS.1152, REF_Streptococcus_lutetiensis_RAST.CDS.1152_mRNA, REF_Streptococcus_lutetiensis_RAST.CDS.1682_mRNA, REF_Streptococcus_lutetiensis_RAST.CDS.1682, REF_Streptococcus_lutetiensis_RAST.CDS.374_mRNA, REF_Streptococcus_lutetiensis_RAST.CDS.374, REF_Streptococcus_lutetiensis_RAST.CDS.25, REF_Streptococcus_lutetiensis_RAST.CDS.25_mRNA, REF_Streptococcus_lutetiensis_RAST.CDS.754_mRNA, REF_Streptococcus_lutetiensis_RAST.CDS.754, REF_Streptococcus_lutetiensis_RAST.CDS.31, REF_Streptococcus_lutetiensis_RAST.CDS.34, REF_Streptococcus_lutetiensis_RAST.CDS.34_mRNA, REF_Streptococcus_lutetiensis_RAST.CDS.1334, REF_Streptococcus_lutetiensis_RAST.CDS.1334_mRNA, REF_Streptococcus_lutetiensis_RAST.CDS.32_mRNA, REF_Streptococcus_lutetiensis_RAST.CDS.32, REF_Streptococcus_lutetiensis_RAST.CDS.156_mRNA, REF_Streptococcus_lutetiensis_RAST.CDS.156, REF_Streptococcus_lutetiensis_RAST.CDS.548, REF_Streptococcus_lutetiensis_RAST.CDS.548_mRNA, REF_Streptococcus_lutetiensis_RAST.CDS.547_mRNA, REF_Streptococcus_lutetiensis_RAST.CDS.547, REF_Streptococcus_lutetiensis_RAST.CDS.1002_mRNA, REF_Streptococcus_lutetiensis_RAST.CDS.740_mRNA, REF_Streptococcus_lutetiensis_RAST.CDS.740, REF_Streptococcus_lutetiensis_RAST.CDS.1002, REF_Streptococcus_lutetiensis_RAST.CDS.739, REF_Streptococcus_lutetiensis_RAST.CDS.739_mRNA, REF_Streptococcus_lutetiensis_RAST.CDS.29, REF_Streptococcus_lutetiensis_RAST.CDS.29_mRNA, REF_Streptococcus_lutetiensis_RAST.CDS.1814, REF_Streptococcus_lutetiensis_RAST.CDS.1597, REF_Streptococcus_lutetiensis_RAST.CDS.1597_mRNA, REF_Streptococcus_lutetiensis_RAST.CDS.26, REF_Streptococcus_lutetiensis_RAST.CDS.1534, REF_Streptococcus_lutetiensis_RAST.CDS.1127, REF_Streptococcus_lutetiensis_RAST.CDS.1127_mRNA, REF_Streptococcus_lutetiensis_RAST.CDS.35_mRNA, REF_Streptococcus_lutetiensis_RAST.CDS.35, REF_Streptococcus_lutetiensis_RAST.CDS.30, REF_Streptococcus_lutetiensis_RAST.CDS.30_mRNA, REF_Streptococcus_lutetiensis_RAST.CDS.1189_mRNA, REF_Streptococcus_lutetiensis_RAST.CDS.1189